Purine metabolism in [Ruminococcus] sp. CAG:382 (metagenomic species pangenome msp_0686)
Subsystem of Gut microbiome atlas model msp_0686, a genome-scale metabolic model of [Ruminococcus] sp. CAG:382 (metagenomic species pangenome msp_0686). It holds 52 reactions.
The model file names no subsystems; reactions are grouped by the subsystem or pathway that their identifiers have in BiGG, VMH, KEGG or MetaCyc, so a group may be only a fragment of its pathway.

1. ATP phosphohydrolase (protein-secreting) (rxn00062), EC 3.6.1.3, 3.6.1.5, 3.6.1.8, 3.6.1.15, 3.6.3.1, 3.6.3.2, 3.6.3.3, 3.6.3.4, 3.6.3.5, 3.6.3.6, 3.6.3.7, 3.6.3.8, 3.6.3.9, 3.6.3.10, 3.6.3.11, 3.6.3.12, 3.6.3.14, 3.6.3.15, 3.6.3.16, 3.6.3.17, 3.6.3.18, 3.6.3.19, 3.6.3.20, 3.6.3.21, 3.6.3.22, 3.6.3.23, 3.6.3.24, 3.6.3.25, 3.6.3.26, 3.6.3.27, 3.6.3.28, 3.6.3.29, 3.6.3.30, 3.6.3.31, 3.6.3.32, 3.6.3.33, 3.6.3.34, 3.6.3.35, 3.6.3.36, 3.6.3.37, 3.6.3.38, 3.6.3.39, 3.6.3.40, 3.6.3.41, 3.6.3.42, 3.6.3.43, 3.6.3.44, 3.6.3.46, 3.6.3.47, 3.6.3.48, 3.6.3.49, 3.6.3.50, 3.6.3.51, 3.6.3.52, 3.6.3.53, 3.6.4.1, 3.6.4.2, 3.6.4.3, 3.6.4.4, 3.6.4.5, 3.6.4.6, 3.6.4.7, 3.6.4.8, 3.6.4.9, 3.6.4.10, 3.6.4.11, 3.6.1.-
   H2O + ATP => ADP + Phosphate + H+  (cytosol)

2. ATP:AMP phosphotransferase (rxn00097), EC 2.7.4.3
   ATP + AMP <=> 2 ADP  (cytosol)

3. AMP phosphoribohydrolase (rxn00131), EC 3.2.2.4
   H2O + AMP <=> ribose-5-phosphate + Adenine  (cytosol)

4. AMP:pyrophosphate phosphoribosyltransferase (rxn00139), EC 2.4.2.7, 2.4.2.8
   PRPP + Adenine => PPi + AMP  (cytosol)

5. Adenine aminohydrolase (rxn00926), EC 3.5.4.2
   H2O + H+ + Adenine => NH3 + HYXN  (cytosol)

6. IMP:pyrophosphate phosphoribosyltransferase (rxn00836), EC 2.4.2.8
   PRPP + HYXN => PPi + IMP  (cytosol)

7. IMP 1,2-hydrolase (decyclizing) (rxn00832), EC 3.5.4.10
   H2O + IMP <=> FAICAR  (cytosol)

8. IMP:NAD+ oxidoreductase (rxn00834), EC 1.1.1.205
   H2O + NAD + IMP <=> NADH + H+ + XMP  (cytosol)

9. Xanthosine-5'-phosphate:ammonia ligase (AMP-forming) (rxn00916), EC 6.3.4.1, 6.3.5.2
   ATP + NH3 + XMP <=> PPi + AMP + H+ + GMP  (cytosol)

10. ATP:(d)GMP phosphotransferase (rxn00239), EC 2.7.4.8
   ATP + GMP <=> ADP + GDP  (cytosol)

11. Xanthosine-5'-phosphate:L-glutamine amido-ligase (AMP-forming) (rxn00917), EC 6.3.5.2
   H2O + ATP + L-Glutamine + XMP => PPi + AMP + L-Glutamate + H+ + GMP  (cytosol)

12. IMP:L-aspartate ligase (GDP-forming) (rxn00838), EC 6.3.4.4
   GTP + L-Aspartate + IMP <=> Phosphate + GDP + 2 H+ + Adenylosuccinate  (cytosol)

13. N6-(1,2-Dicarboxyethyl)AMP AMP-lyase (rxn00800), EC 4.3.2.2
   Adenylosuccinate <=> AMP + Fumarate  (cytosol)

14. 1-(5'-Phosphoribosyl)-5-amino-4-(N-succinocarboxamide)-imidazole (rxn03136), EC 4.3.2.2
   SAICAR <=> Fumarate + AICAR  (cytosol)

15. 10-Formyltetrahydrofolate:5'-phosphoribosyl-5-amino-4- (rxn03137), EC 2.1.2.3
   10-Formyltetrahydrofolate + AICAR => Tetrahydrofolate + FAICAR  (cytosol)

16. inosine:orthophosphate ribosyltransferase (rxn01358), EC 2.4.2.1, 2.4.2.15
   Phosphate + H+ + Inosine <=> HYXN + Ribose 1-phosphate  (cytosol)

17. Deoxyinosine:orthophosphate ribosyltransferase (rxn01985), EC 2.4.2.1, 2.4.2.4
   Phosphate + H+ + Deoxyinosine <=> HYXN + deoxyribose-1-phosphate  (cytosol)

18. Deoxyguanosine:orthophosphate ribosyltransferase (rxn01446), EC 2.4.2.1, 2.4.2.4
   Phosphate + H+ + Deoxyguanosine <=> Guanine + deoxyribose-1-phosphate  (cytosol)

19. GMP:pyrophosphate phosphoribosyltransferase (rxn00915), EC 2.4.2.7, 2.4.2.8, 2.4.2.22
   PRPP + Guanine => PPi + GMP  (cytosol)

20. guanosine:orthophosphate ribosyltransferase (rxn01548), EC 2.4.2.1, 2.4.2.15
   Phosphate + H+ + Guanosine <=> Guanine + Ribose 1-phosphate  (cytosol)

21. Adenosine:orthophosphate ribosyltransferase (rxn01138), EC 2.4.2.1
   Phosphate + H+ + Adenosine <=> Adenine + Ribose 1-phosphate  (cytosol)

22. Deoxyadenosine:orthophosphate ribosyltransferase (rxn01859), EC 2.4.2.1, 2.4.2.4
   Phosphate + H+ + Deoxyadenosine <=> Adenine + deoxyribose-1-phosphate  (cytosol)

23. Xanthosine:orthophosphate ribosyltransferase (rxn01649), EC 2.4.2.1
   Phosphate + H+ + Xanthosine <=> XAN + Ribose 1-phosphate  (cytosol)

24. XMP:pyrophosphate phosphoribosyltransferase (rxn01544), EC 2.4.2.22, 2.4.2.8
   PRPP + XAN => PPi + XMP  (cytosol)

25. Adenosine 3',5'-phosphate 5'-nucleotidohydrolase (rxn00140), EC 3.1.4.17
   H2O + cAMP => AMP  (cytosol)

26. Guanosine 5'-triphosphate pyrophosphohydrolase (rxn00301), EC 3.6.1.8, 3.6.1.19
   H2O + GTP => PPi + GMP  (cytosol)

27. ATP:GTP 3'-pyrophosphotransferase (rxn00303), EC 2.7.6.5
   ATP + GTP => AMP + Guanosine 5'-triphosphate,3'-diphosphate  (cytosol)

28. GTP:pyruvate O2-phosphotransferase (rxn00304), EC 2.7.1.40
   GDP + Phosphoenolpyruvate => Pyruvate + GTP  (cytosol)

29. Inosine 5'-triphosphate pyrophosphohydrolase (rxn00514), EC 3.6.1.8, 3.6.1.19
   H2O + ITP => PPi + IMP  (cytosol)

30. ADPribose ribophosphohydrolase (rxn00775), EC 3.6.1.13
   H2O + ADPribose => AMP + ribose-5-phosphate  (cytosol)

31. 5-Phosphoribosylamine:pyrophosphate phosphoribosyltransferase (rxn00790), EC 2.4.2.14
   H2O + L-Glutamine + PRPP => PPi + L-Glutamate + 5-Phosphoribosylamine  (cytosol)

32. 5-Phospho-D-ribosylamine:glycine ligase (ADP-forming) (rxn02895), EC 6.3.4.13
   ATP + Glycine + 5-Phosphoribosylamine => ADP + Phosphate + H+ + GAR  (cytosol)

33. 10-Formyltetrahydrofolate:5'-phosphoribosylglycinamide (rxn03004), EC 2.1.2.2
   10-Formyltetrahydrofolate + GAR => H+ + Tetrahydrofolate + N-Formyl-GAR  (cytosol)

34. 5'-Phosphoribosylformylglycinamide:L-glutamine amido-ligase (rxn03084), EC 6.3.5.3
   H2O + ATP + L-Glutamine + N-Formyl-GAR => ADP + Phosphate + L-Glutamate + H+ + 5'-Phosphoribosylformylglycinamidine  (cytosol)

35. 2-(Formamido)-N1-(5-phosphoribosyl)acetamidine cyclo-ligase (rxn02937), EC 6.3.3.1
   ATP + 5'-Phosphoribosylformylglycinamidine <=> ADP + Phosphate + H+ + AIR  (cytosol)

36. XTP pyrophosphohydrolase (rxn01962), EC 3.6.1.19
   H2O + XTP => PPi + XMP  (cytosol)

37. 2'-Deoxyinosine-5'-triphosphate pyrophosphohydrolase (rxn02518), EC 3.6.1.19
   H2O + dITP => PPi + dIMP  (cytosol)

38. 2',3'-Cyclic AMP 3'-nucleotidohydrolase (rxn02521), EC 3.1.4.16
   H2O + 2',3'-Cyclic AMP => 3'-AMP  (cytosol)

39. 3'-Adenosine monophosphate phosphohydrolase (rxn01139), EC 3.1.3.6
   H2O + 3'-AMP => Phosphate + H+ + Adenosine  (cytosol)

40. 1-(5'-Phosphoribosyl)-5-amino-4-imidazolecarboxamide:pyrophosphate (rxn03039), EC 2.4.2.7
   PRPP + 5-Amino-4-imidazolecarboxyamide => PPi + AICAR  (cytosol)

41. 1-(5-Phosphoribosyl)-5-amino-4-carboxyimidazole:L-aspartate ligase (rxn03147), EC 6.3.2.6
   ATP + L-Aspartate + 5'-Phosphoribosyl-4-carboxy-5-aminoimidazole => ADP + Phosphate + 2 H+ + SAICAR  (cytosol)

42. 2',3'-Cyclic GMP 3'-nucleotidohydrolase (rxn03483), EC 3.1.4.16
   H2O + 2',3'-Cyclic GMP => Gp  (cytosol)

43. Guanosine 3'-phosphate phosphohydrolase (rxn01549), EC 3.1.3.6
   H2O + Gp => Phosphate + H+ + Guanosine  (cytosol)

44. 5-carboxyamino-1-(5-phospho-D-ribosyl)imidazole carboxymutase (rxn05115), EC 5.4.99.18
   5'-Phosphoribosyl-4-carboxy-5-aminoimidazole => H+ + 5-phosphoribosyl-5-carboxyaminoimidazole  (cytosol)

45. Ribonucleotide reductase: GTP (rxn05234), EC 1.17.4.2
   GTP + trdrd => H2O + dGTP + trdox  (cytosol)

46. 2'-Deoxyguanosine 5'-triphosphate pyrophosphohydrolase (rxn01351), EC 3.6.1.19
   H2O + dGTP => PPi + dGMP  (cytosol)

47. 2'-Deoxyguanosine 5'-monophosphate phosphohydrolase (rxn01445), EC 3.1.3.5, 3.1.3.5
   H2O + dGMP => Phosphate + H+ + Deoxyguanosine  (cytosol)

48. dGTP triphosphohydrolase (rxn01352), EC 3.1.5.1
   H+ + Deoxyguanosine + Triphosphate => H2O + dGTP  (cytosol)

49. ATP:(d)GMP phosphotransferase (rxn01509), EC 2.7.4.12, 2.7.4.8
   ATP + dGMP <=> ADP + dGDP  (cytosol)

50. dATP:pyruvate O2-phosphotransferase (rxn01354), EC 2.7.1.40
   Phosphoenolpyruvate + dGDP => Pyruvate + dGTP  (cytosol)

51. (S)-Ureidoglycolate:NAD+ oxidoreductase (rxn02102), EC 1.1.1.154
   NADH + H+ + Oxalurate => NAD + Ureidoglycolate  (cytosol)

52. (S)-Ureidoglycolate:NADP+ oxidoreductase (rxn02103), EC 1.1.1.154
   NADP + Ureidoglycolate <=> NADPH + H+ + Oxalurate  (cytosol)